AGORA2 Lactobacillus plantarum subsp plantarum ATCC 14917: Glycolysis/gluconeogenesis
Organism: Lactobacillus plantarum subsp plantarum ATCC 14917
32 reactions and 51 genes.
Reactions are grouped by the subsystem they have in other AGORA2 strains.

reaction | equation | compartment | EC | gene rule | PMID
6PHBG: 6-phospho-beta-glucosidase | H2O + Salicin 6-phosphate → 2-(Hydroxymethyl)phenol + D-Glucose 6-phosphate | cytoplasm | 3.2.1.86 | 525338.3.peg.1885 or 525338.3.peg.2713 or 525338.3.peg.2817 or 525338.3.peg.323 or 525338.3.peg.552 or (525338.3.peg.565 and 525338.3.peg.566) or (525338.3.peg.755 and 525338.3.peg.756) | -
G6PI: alpha-D-Glucose 6-phosphate ketol-isomerase | D-Glucose 6-phosphate ⇌ beta-D-glucose 6-phosphate | cytoplasm | 5.3.1.9 | 525338.3.peg.1013 | -
G6PI3: beta-D-Glucose 6-phosphate ketol-isomerase | beta-D-glucose 6-phosphate ⇌ D-Fructose 6-phosphate | cytoplasm | 5.3.1.9 | 525338.3.peg.1013 | -
PFK: Phosphofructokinase | ATP + D-Fructose 6-phosphate → ADP + D-Fructose 1,6-bisphosphate + H+ | cytoplasm | 2.7.1.11 | 525338.3.2192_22.peg | -
FBA: Fructose-Bisphosphate Aldolase | D-Fructose 1,6-bisphosphate ⇌ Dihydroxyacetone phosphate + Glyceraldehyde 3-phosphate | cytoplasm | 4.1.2.13 | 525338.3.246_5.peg | -
TPI: Triose-Phosphate Isomerase | Dihydroxyacetone phosphate ⇌ Glyceraldehyde 3-phosphate | cytoplasm | 5.3.1.1 | 525338.3.1368_45.peg | -
GAPD: Glyceraldehyde-3-Phosphate Dehydrogenase | Glyceraldehyde 3-phosphate + NAD+ + phosphate ⇌ 3-Phospho-D-glyceroyl phosphate + H+ + NADH | cytoplasm | 1.2.1.12, 1.2.1.59 | 525338.3.1366_11.peg | -
GAPD_NADP: D-Glyceraldehyde-3-phosphate:NADP+ oxidoreductase(phosphorylating) | Glyceraldehyde 3-phosphate + NADP+ + phosphate ⇌ 3-Phospho-D-glyceroyl phosphate + H+ + NADPH | cytoplasm | 1.2.1.13, 1.2.1.59 | 525338.3.2750_12.peg | -
PGK: Phosphoglycerate Kinase | 3-Phospho-D-glycerate + ATP ⇌ 3-Phospho-D-glyceroyl phosphate + ADP | cytoplasm | 2.7.2.3 | 525338.3.1367_30.peg | -
PGI: Glucose-6-Phosphate Isomerase | D-Glucose 6-phosphate ⇌ D-Fructose 6-phosphate | cytoplasm | 5.3.1.9 | 525338.3.1013_27.peg | -
PGMT2: phosphoglucomutase | beta D-Glucose 1-phosphate ⇌ beta-D-glucose 6-phosphate | cytoplasm | 5.4.2.2 | 525338.3.peg.27 or 525338.3.peg.722 | -
PGMT: Phosphoglucomutase | D-Glucose 1-phosphate ⇌ D-Glucose 6-phosphate | cytoplasm | 5.4.2.2, 5.4.2.5, 5.4.2.8 | 525338.3.peg.1345 | -
6PHBG2: Salicin 6 phosphate glucohydrolase | H2O + Salicin 6-phosphate → 2-(Hydroxymethyl)phenol + beta-D-glucose 6-phosphate | cytoplasm | 3.2.1.86 | 525338.3.peg.1885 or 525338.3.peg.2713 or 525338.3.peg.2817 or 525338.3.peg.323 or 525338.3.peg.552 or (525338.3.peg.565 and 525338.3.peg.566) or (525338.3.peg.755 and 525338.3.peg.756) | -
AB6PGH: Arbutin 6-phosphate glucohydrolase | Arbutin 6-phosphate + H2O → D-Glucose 6-phosphate + Hydroquinone | cytoplasm | 3.2.1.86 | 525338.3.peg.1885 or 525338.3.peg.2713 or 525338.3.peg.2817 or 525338.3.peg.323 or 525338.3.peg.552 or (525338.3.peg.565 and 525338.3.peg.566) or (525338.3.peg.755 and 525338.3.peg.756) | -
AB6PGH2: Arbutin 6-phosphate glucohydrolase | Arbutin 6-phosphate + H2O → beta-D-glucose 6-phosphate + Hydroquinone | cytoplasm | 3.2.1.86 | 525338.3.peg.1885 or 525338.3.peg.2713 or 525338.3.peg.2817 or 525338.3.peg.323 or 525338.3.peg.552 or (525338.3.peg.565 and 525338.3.peg.566) or (525338.3.peg.755 and 525338.3.peg.756) | -
ALCD2x: alcohol dehydrogenase (ethanol) | Ethanol + NAD+ ⇌ Acetaldehyde + H+ + NADH | cytoplasm | 1.1.1.1, 1.1.1.71 | 525338.3.peg.2387 or 525338.3.peg.245 or 525338.3.peg.2780 or 525338.3.peg.2932 or 525338.3.peg.676 | -
ALDD2x: Aldehyde Dehydrogenase (Acetaldehyde, NAD) | Acetaldehyde + H2O + NAD+ → Acetate + 2 H+ + NADH | cytoplasm | 1.2.1.3, 1.2.1.5 | 525338.3.peg.13 | -
ALDD8x: aldehyde dehydrogenase D glyceraldehyde NAD | D-Glyceraldehyde + H2O + NAD+ → D-glycerate + 2 H+ + NADH | cytoplasm | - | 525338.3.peg.13 | -
BGLA1: 6-phospho-beta-glucosidase | 6-Phospho-beta-D-glucosyl-(1,4)-D-glucose + H2O → D-Glucose 6-phosphate + D-glucose | cytoplasm | 3.2.1.86 | 525338.3.peg.1885 or 525338.3.peg.2713 or 525338.3.peg.2817 or 525338.3.peg.323 or 525338.3.peg.552 or (525338.3.peg.565 and 525338.3.peg.566) or (525338.3.peg.755 and 525338.3.peg.756) | -
GALM1r: aldose 1-epimerase (glucose), reversible | beta D-glucose ⇌ D-glucose | cytoplasm | 5.1.3.3 | 525338.3.peg.1401 or 525338.3.peg.2331 or 525338.3.peg.528 | -
HEX1: Hexokinase (D-Glucose:ATP) | ATP + D-glucose → ADP + D-Glucose 6-phosphate + H+ | cytoplasm | 2.7.1.1, 2.7.1.2 | 525338.3.peg.2467 | -
ENO: Enolase | D-Glycerate 2-phosphate ⇌ H2O + Phosphoenolpyruvate | cytoplasm | 4.2.1.11 | 525338.3.1369_3.peg or 525338.3.2173_3.peg or 525338.3.2566_3.peg | -
PYK: Pyruvate Kinase | ADP + H+ + Phosphoenolpyruvate → ATP + Pyruvate | cytoplasm | 2.7.1.40 | 525338.3.2193_36.peg | -
LDH_L: L-Lactate Dehydrogenase | L-lactate + NAD+ ⇌ H+ + NADH + Pyruvate | cytoplasm | 1.1.1.27 | 525338.3.peg.1627 or 525338.3.peg.1767 or 525338.3.peg.1981 or 525338.3.peg.397 or 525338.3.peg.889 | -
PPS: phosphoenolpyruvate synthase | ATP + H2O + Pyruvate → AMP + 2 H+ + Phosphoenolpyruvate + phosphate | cytoplasm | 2.7.9.2 | 525338.3.peg.2180 | -
FRUK: fructose-1-phosphate kinase | ATP + D-Fructose 1-phosphate → ADP + D-Fructose 1,6-bisphosphate + H+ | cytoplasm | 2.7.1.56 | 525338.3.peg.2027 | -
GLGC: glucose-1-phosphate adenylyltransferase | ATP + D-Glucose 1-phosphate + H+ → ADP alpha-D-glucoside(2-) + Diphosphate | cytoplasm | 2.7.7.27 | 525338.3.peg.716 and 525338.3.peg.717 | -
HEXb: ATPD-glucose 6-phosphotransferase | ATP + beta D-glucose → ADP + beta-D-glucose 6-phosphate + H+ | cytoplasm | 2.7.1.1 | 525338.3.peg.2467 | -
PDHbr: pyruvate dehydrogenase (dihydrolipoamide) reversible | S-Acetyldihydrolipoamide + CoA ⇌ Acetyl-CoA + dihydrolipoamide | cytoplasm | 2.3.1.12 | 525338.3.peg.1979 | -
PDHc: pyruvate dehydrogenase (dihydrolipoamide dehydrogenase) | dihydrolipoamide + NAD+ → H+ + lipoamide + NADH | cytoplasm | 1.8.1.4 | 525338.3.peg.1980 | -
PFK_2: Phosphofructokinase | ATP + D-Tagatose 6-phosphate → ADP + H+ + D-Tagatose 1,6-biphosphate | cytoplasm | 2.7.1.11 | 525338.3.peg.2027 or 525338.3.peg.2192 | -
PGM: Phosphoglycerate Mutase | D-Glycerate 2-phosphate ⇌ 3-Phospho-D-glycerate | cytoplasm | 5.4.2.1, 5.4.2.11, 5.4.2.12 | 525338.3.1178_33.peg or 525338.3.141_33.peg or 525338.3.1462_33.peg or 525338.3.1463_33.peg or 525338.3.2684_33.peg | -

Genes: 525338.3.peg.1885, 525338.3.peg.2713, 525338.3.peg.2817, 525338.3.peg.323, 525338.3.peg.552, 525338.3.peg.565, 525338.3.peg.566, 525338.3.peg.755, 525338.3.peg.756, 525338.3.peg.2387, 525338.3.peg.245, 525338.3.peg.2780, 525338.3.peg.2932, 525338.3.peg.676, 525338.3.peg.13, 525338.3.1369_3.peg, 525338.3.2173_3.peg, 525338.3.2566_3.peg, 525338.3.246_5.peg, 525338.3.peg.2027, 525338.3.peg.1013, 525338.3.peg.1401, 525338.3.peg.2331, 525338.3.peg.528, 525338.3.1366_11.peg, 525338.3.2750_12.peg, 525338.3.peg.716, 525338.3.peg.717, 525338.3.peg.2467, 525338.3.peg.1627, 525338.3.peg.1767, 525338.3.peg.1981, 525338.3.peg.397, 525338.3.peg.889, 525338.3.peg.1979, 525338.3.peg.1980, 525338.3.2192_22.peg, 525338.3.peg.2192, 525338.3.1013_27.peg, 525338.3.1367_30.peg, 525338.3.1178_33.peg, 525338.3.141_33.peg, 525338.3.1462_33.peg, 525338.3.1463_33.peg, 525338.3.2684_33.peg, 525338.3.peg.1345, 525338.3.peg.27, 525338.3.peg.722, 525338.3.peg.2180, 525338.3.2193_36.peg, 525338.3.1368_45.peg